Biosynthesis of secondary metabolites - Mycobacterium kiyosense (part 2 of 3)
KEGG pathway mky01110
Organism: Mycobacterium kiyosense (Prokaryotes > Bacteria > Actinomycetota > Mycobacterium)
The steps and any description are KEGG's general ones. This genome's genes are matched to them by orthology.
Only part of this genome's gene assignments is listed here.

Shikimate pathway, phosphoenolpyruvate + erythrose-4P => chorismate (module M00022, partly present)
6) Shikimate 3-phosphate <=> 5-O-(1-Carboxyvinyl)-3-phosphoshikimate. Phosphoenolpyruvate + Shikimate 3-phosphate <=> Orthophosphate + 5-O-(1-Carboxyvinyl)-3-phosphoshikimate (R03460, EC 2.5.1.19). Catalysed by 3-phosphoshikimate 1-carboxyvinyltransferase: aroA (IWGMT90018_13670).
7) 5-O-(1-Carboxyvinyl)-3-phosphoshikimate <=> Chorismate. 5-O-(1-Carboxyvinyl)-3-phosphoshikimate <=> Chorismate + Orthophosphate (R01714, EC 4.2.3.5). Catalysed by chorismate synthase: aroC (IWGMT90018_36280).

Tryptophan biosynthesis, chorismate => tryptophan (module M00023, partly present)
1) Chorismate <=> Anthranilate. Chorismate + Ammonia <=> Anthranilate + Pyruvate + H2O (R00985, EC 4.1.3.27). Catalysed by anthranilate synthase component I: trpE (IWGMT90018_33400). Alternatively: Chorismate + L-Glutamine <=> Anthranilate + Pyruvate + L-Glutamate (R00986, EC 4.1.3.27). Catalysed by anthranilate synthase component I: trpE.
2) Anthranilate <=> N-(5-Phospho-D-ribosyl)anthranilate. Reaction R01073.
3) N-(5-Phospho-D-ribosyl)anthranilate <=> 1-(2-Carboxyphenylamino)-1-deoxy-D-ribulose 5-phosphate (R03509, EC 5.3.1.24). Catalysed by phosphoribosyl isomerase A: priA_1.
4) 1-(2-Carboxyphenylamino)-1-deoxy-D-ribulose 5-phosphate <=> Indoleglycerol phosphate. 1-(2-Carboxyphenylamino)-1-deoxy-D-ribulose 5-phosphate <=> Indoleglycerol phosphate + CO2 + H2O (R03508, EC 4.1.1.48). Catalysed by indole-3-glycerol phosphate synthase: trpC (IWGMT90018_33380).
5) Indoleglycerol phosphate <=> L-Tryptophan. L-Serine + Indoleglycerol phosphate <=> L-Tryptophan + D-Glyceraldehyde 3-phosphate + H2O (R02722, EC 4.2.1.20). Catalysed by tryptophan synthase alpha chain: trpA (IWGMT90018_33360); tryptophan synthase beta chain: trpB (IWGMT90018_33370).

Trehalose biosynthesis, D-glucose-1P => trehalose (module M00565, partly present)
1) D-Glucose 1-phosphate <=> ADP-glucose. ATP + D-Glucose 1-phosphate <=> Diphosphate + ADP-glucose (R00948, EC 2.7.7.27). Catalysed by glucose-1-phosphate adenylyltransferase: glgC (IWGMT90018_48410).
2) ADP-glucose <=> Amylose. Reaction R02421.
3) Amylose <=> Starch (R02110, EC 2.4.1.18). Catalysed by 1,4-alpha-glucan branching enzyme: glgB (IWGMT90018_42500); 1,4-alpha-glucan branching enzyme: IWGMT90018_18120.
4) Starch <=> Maltodextrin. Starch + n H2O <=> (n+1) Maltodextrin (R11261, EC 3.2.1.68). Catalysed by isoamylase: glgX_1 (IWGMT90018_31420), glgX_2 (IWGMT90018_33810).
5) Maltodextrin <=> 1-alpha-D-[(1->4)-alpha-D-Glucosyl](n-1)-alpha-D-glucopyranoside (R01824, EC 5.4.99.15). Catalysed by (1->4)-alpha-D-glucan 1-alpha-D-glucosylmutase: treY (IWGMT90018_33820).
6) 1-alpha-D-[(1->4)-alpha-D-Glucosyl](n-1)-alpha-D-glucopyranoside <=> alpha,alpha-Trehalose. 1-alpha-D-[(1->4)-alpha-D-Glucosyl](n-1)-alpha-D-glucopyranoside + H2O <=> alpha,alpha-Trehalose + Maltodextrin (R11256, EC 3.2.1.141). Catalysed by maltooligosyltrehalose trehalohydrolase: treZ (IWGMT90018_33830).

Phenylalanine biosynthesis, chorismate => phenylpyruvate => phenylalanine (module M00024, partly present)
1) Chorismate <=> Prephenate (R01715, EC 5.4.99.5). Catalysed by chorismate mutase: IWGMT90018_29450, IWGMT90018_52540.
2) Prephenate <=> Phenylpyruvate. Prephenate <=> Phenylpyruvate + H2O + CO2 (R01373, EC 4.2.1.51). Catalysed by prephenate dehydratase: IWGMT90018_61850.
3) Phenylpyruvate <=> L-Phenylalanine. L-Phenylalanine + 2-Oxoglutarate <=> Phenylpyruvate + L-Glutamate (R00694, EC 2.6.1.9). Catalysed by histidinol-phosphate aminotransferase: pat_1, IWGMT90018_24470, hisC, pat_2.

Further reactions
  Obtusifoliol <=> 4alpha-Methyl-5alpha-ergosta-8,14,24(28)-trien-3beta-ol. Obtusifoliol + 3 [Reduced NADPH---hemoprotein reductase] + 3 Oxygen <=> 4alpha-Methyl-5alpha-ergosta-8,14,24(28)-trien-3beta-ol + Formate + 3 [Oxidized NADPH---hemoprotein reductase] + 4 H2O (R05731, EC 1.14.14.154). Catalysed by sterol 14alpha-demethylase: IWGMT90018_56090.
  Lanosterol <=> 4,4-Dimethyl-5alpha-cholesta-8,14,24-trien-3beta-ol. Lanosterol + 3 [Reduced NADPH---hemoprotein reductase] + 3 Oxygen <=> 4,4-Dimethyl-5alpha-cholesta-8,14,24-trien-3beta-ol + Formate + 3 [Oxidized NADPH---hemoprotein reductase] + 4 H2O (R05640, EC 1.14.14.154). Catalysed by sterol 14alpha-demethylase: IWGMT90018_56090.
  OPC8-CoA <=> trans-2-Enoyl-OPC8-CoA. OPC8-CoA + FAD <=> trans-2-Enoyl-OPC8-CoA + FADH2 (R07888, EC 1.3.3.6). Catalysed by acyl-CoA oxidase: IWGMT90018_21810.
  3-Oxo-OPC8-CoA <=> OPC6-CoA. OPC6-CoA + Acetyl-CoA <=> CoA + 3-Oxo-OPC8-CoA (R07891, EC 2.3.1.16). Catalysed by acetyl-CoA acyltransferase: ltp1_1 (IWGMT90018_01770), ltp1_2 (IWGMT90018_39160), IWGMT90018_46430, IWGMT90018_49380, IWGMT90018_54480, IWGMT90018_62320.
  OPC6-CoA <=> trans-2-Enoyl-OPC6-CoA. OPC6-CoA + FAD <=> trans-2-Enoyl-OPC6-CoA + FADH2 (R07892, EC 1.3.3.6). Catalysed by acyl-CoA oxidase: IWGMT90018_21810.
  3-Oxo-OPC6-CoA <=> OPC4-CoA. OPC4-CoA + Acetyl-CoA <=> CoA + 3-Oxo-OPC6-CoA (R07895, EC 2.3.1.16). Catalysed by acetyl-CoA acyltransferase: ltp1_1, ltp1_2, IWGMT90018_46430, IWGMT90018_49380, IWGMT90018_54480, IWGMT90018_62320.
  OPC4-CoA <=> trans-2-Enoyl-OPC4-CoA. OPC4-CoA + FAD <=> trans-2-Enoyl-OPC4-CoA + FADH2 (R07896, EC 1.3.3.6). Catalysed by acyl-CoA oxidase: IWGMT90018_21810.
  3-Oxo-OPC4-CoA <=> (+)-7-Isojasmonic acid CoA. (+)-7-Isojasmonic acid CoA + Acetyl-CoA <=> CoA + 3-Oxo-OPC4-CoA (R07899, EC 2.3.1.16). Catalysed by acetyl-CoA acyltransferase: ltp1_1, ltp1_2, IWGMT90018_46430, IWGMT90018_49380, IWGMT90018_54480, IWGMT90018_62320.
  Acetyl-CoA <=> Acetoacetyl-CoA. 2 Acetyl-CoA <=> CoA + Acetoacetyl-CoA (R00238, EC 2.3.1.16, 2.3.1.9). Catalysed by acetyl-CoA C-acetyltransferase: fadA2 (IWGMT90018_05220), IWGMT90018_09360, IWGMT90018_29860, IWGMT90018_41950, IWGMT90018_42220, fadA4 (IWGMT90018_42520), atoB_1 (IWGMT90018_43630), IWGMT90018_47330, IWGMT90018_47350, fadA3 (IWGMT90018_50610), IWGMT90018_52410, atoB_2 (IWGMT90018_52900), IWGMT90018_53020, fadA (IWGMT90018_53640), ltp3 (IWGMT90018_56820), IWGMT90018_57190, fadA6 (IWGMT90018_57320); acetyl-CoA acyltransferase: ltp1_1, ltp1_2, IWGMT90018_46430, IWGMT90018_49380, IWGMT90018_54480, IWGMT90018_62320.
  Acetoacetyl-CoA + Acetyl-CoA <=> (S)-3-Hydroxy-3-methylglutaryl-CoA. (S)-3-Hydroxy-3-methylglutaryl-CoA + CoA <=> Acetyl-CoA + H2O + Acetoacetyl-CoA (R01978, EC 2.3.3.10). Catalysed by hydroxymethylglutaryl-CoA synthase: IWGMT90018_47340.
  trans-Anhydromevalonate 5-phosphate <=> Isopentenyl phosphate. trans-Anhydromevalonate 5-phosphate <=> Isopentenyl phosphate + CO2 (R12895, EC 4.1.1.126). Catalysed by flavin prenyltransferase: IWGMT90018_31140.
  2-Phosphoglycolate <=> Glycolate. 2-Phosphoglycolate + H2O <=> Glycolate + Orthophosphate (R01334, EC 3.1.3.18). Catalysed by phosphoglycolate phosphatase: IWGMT90018_24460.
  Glycolate + Oxygen <=> Glyoxylate + Hydrogen peroxide (R00475, EC 1.1.3.15). Catalysed by glycolate dehydrogenase FAD-linked subunit: IWGMT90018_23480, IWGMT90018_47970.
  Hydrogen peroxide <=> Oxygen. 2 Hydrogen peroxide <=> Oxygen + 2 H2O (R00009, EC 1.11.1.6). Catalysed by catalase: IWGMT90018_54760, katA (IWGMT90018_59460).
  Glycine <=> L-Serine. 5,10-Methylenetetrahydrofolate + Glycine + H2O <=> Tetrahydrofolate + L-Serine (R00945, EC 2.1.2.1). Catalysed by glycine hydroxymethyltransferase: glyA (IWGMT90018_16660), glyA1 (IWGMT90018_50340).
  Glycine <=> Ammonia. Glycine + Tetrahydrofolate + NAD+ <=> 5,10-Methylenetetrahydrofolate + Ammonia + CO2 + NADH + H+ (R01221, EC 1.4.1.27). Catalysed by glycine cleavage system P protein (glycine dehydrogenase): gcvP (IWGMT90018_30150); dihydrolipoyl dehydrogenase: lpdC (IWGMT90018_07890); glycine cleavage system T protein (aminomethyltransferase): IWGMT90018_24730; glycine cleavage system H protein: gcvH (IWGMT90018_30200).
  4-Hydroxy-3-polyprenylbenzoate <=> 2-Polyprenylphenol. 2-Polyprenylphenol + CO2 <=> 4-Hydroxy-3-polyprenylbenzoate (R04985, EC 4.1.1.98). Catalysed by flavin prenyltransferase: IWGMT90018_31140.
  2-Methoxy-6-all-trans-polyprenyl-1,4-benzoquinol <=> 5-Methoxy-2-methyl-3-(all-trans-polyprenyl)benzene-1,4-diol. S-Adenosyl-L-methionine + 2-Methoxy-6-all-trans-polyprenyl-1,4-benzoquinol <=> S-Adenosyl-L-homocysteine + 5-Methoxy-2-methyl-3-(all-trans-polyprenyl)benzene-1,4-diol (R09737, EC 2.1.1.201). Catalysed by demethylmenaquinone methyltransferase / 2-methoxy-6-polyprenyl-1,4-benzoquinol methylase: menG, IWGMT90018_26180, IWGMT90018_26390.
  D-Fructose 6-phosphate <=> D-Mannose 6-phosphate. D-Mannose 6-phosphate <=> D-Fructose 6-phosphate (R00772, EC 5.3.1.8). Catalysed by mannose-6-phosphate isomerase: manA (IWGMT90018_13270).
  D-Mannose 6-phosphate <=> D-Mannose 1-phosphate (R01818, EC 5.4.2.8). Catalysed by phosphomannomutase: pmmB (IWGMT90018_12630), manB_2 (IWGMT90018_13250).
  D-Mannose 1-phosphate <=> GDP-mannose. GTP + D-Mannose 1-phosphate <=> Diphosphate + GDP-mannose (R00885, EC 2.7.7.13). Catalysed by mannose-1-phosphate guanylyltransferase: manB_1 (IWGMT90018_13160).
  Anthraniloyl-CoA <=> 2-Methylquinolin-4-ol. Anthraniloyl-CoA + 2 Malonyl-CoA <=> 2-Methylquinolin-4-ol + 3 CO2 + 3 CoA (R12049, EC 2.3.1.-). Catalysed by acyl carrier protein: acpM (IWGMT90018_24140).
  Indoleglycerol phosphate <=> Indole. Indoleglycerol phosphate <=> Indole + D-Glyceraldehyde 3-phosphate (R02340, EC 4.2.1.20). Catalysed by tryptophan synthase alpha chain: trpA; tryptophan synthase beta chain: trpB.
  L-Methionine <=> S-Adenosyl-L-methionine. Orthophosphate + Diphosphate + S-Adenosyl-L-methionine <=> ATP + L-Methionine + H2O (R00177, EC 2.5.1.6). Catalysed by S-adenosylmethionine synthetase: metK (IWGMT90018_35790).
  L-4-Hydroxyphenylglycine + L-Arginine + L-Serine <=> Nocardicin G. 5 ATP + 3 L-4-Hydroxyphenylglycine + L-Arginine + L-Serine + H2O <=> 5 AMP + 5 Diphosphate + Nocardicin G + L-4-Hydroxyphenylglycyl-L-arginine (R10880). Catalysed by MbtH protein: IWGMT90018_21090.
  Fe-coproporphyrin III <=> Heme. Fe-coproporphyrin III + 2 Hydrogen peroxide <=> Heme + 2 CO2 + 4 H2O (R11522, EC 1.3.98.5). Catalysed by hydrogen peroxide-dependent heme synthase: IWGMT90018_38000.
  L-Arogenate <=> L-Phenylalanine. L-Arogenate <=> L-Phenylalanine + H2O + CO2 (R00691, EC 4.2.1.51). Catalysed by prephenate dehydratase: IWGMT90018_61850.
  Lanosterol <=> 4,4-Dimethyl-5alpha-cholesta-8,14,24-trien-3beta-ol. Lanosterol + 6 Reduced ferredoxin + 6 H+ + 3 Oxygen <=> 4,4-Dimethyl-5alpha-cholesta-8,14,24-trien-3beta-ol + Formate + 6 Oxidized ferredoxin + 4 H2O (R12323, EC 1.14.15.36). Catalysed by sterol 14alpha-demethylase: IWGMT90018_56090.
  Acyl-carrier protein + Malonyl-CoA <=> Malonyl-[acyl-carrier protein]. Malonyl-CoA + Acyl-carrier protein <=> CoA + Malonyl-[acyl-carrier protein] (R01626, EC 2.3.1.39). Catalysed by [acyl-carrier-protein] S-malonyltransferase: fabD2 (IWGMT90018_09810), fabD (IWGMT90018_24150).
  Links Long-chain acyl-[acyl-carrier protein] + Malonyl-[acyl-carrier protein] and Acyl-carrier protein + Long-chain 3-oxoacyl-[acyl-carrier protein]. Long-chain acyl-[acyl-carrier protein] + Malonyl-[acyl-carrier protein] <=> Long-chain 3-oxoacyl-[acyl-carrier protein] + CO2 + Acyl-carrier protein (R13258, EC 2.3.1.293). Catalysed by meromycolic acid 3-oxoacyl-[acyl-carrier protein] synthase I: kasA (IWGMT90018_24130).
  Links Very-long-chain acyl-[acyl-carrier protein] + Malonyl-[acyl-carrier protein] and Acyl-carrier protein + Very-long-chain 3-oxoacyl-[acyl-carrier protein]. Very-long-chain acyl-[acyl-carrier protein] + Malonyl-[acyl-carrier protein] <=> Very-long-chain 3-oxoacyl-[acyl-carrier protein] + CO2 + Acyl-carrier protein (R13262, EC 2.3.1.293). Catalysed by meromycolic acid 3-oxoacyl-[acyl-carrier protein] synthase I: kasA.
  Ultra-long-chain mono-unsaturated acyl-[acyl-carrier protein] + Malonyl-[acyl-carrier protein] <=> Ultra-long-chain mono-unsaturated 3-oxo-fatty acyl-[acyl-carrier protein]. Ultra-long-chain mono-unsaturated acyl-[acyl-carrier protein] + Malonyl-[acyl-carrier protein] <=> Ultra-long-chain mono-unsaturated 3-oxo-fatty acyl-[acyl-carrier protein] + CO2 + Acyl-carrier protein (R13266, EC 2.3.1.293). Catalysed by meromycolic acid 3-oxoacyl-[acyl-carrier protein] synthase I: kasA.
  Ultra-long-chain mono-unsaturated (3R)-3-hydroxyacyl-[acyl-carrier protein] <=> Ultra-long-chain mono-unsaturated trans-2-enoyl-[acyl-carrier protein]. Ultra-long-chain mono-unsaturated (3R)-3-hydroxyacyl-[acyl-carrier protein] <=> Ultra-long-chain mono-unsaturated trans-2-enoyl-[acyl-carrier protein] + H2O (R13268, EC 4.2.1.-). Catalysed by meromycolic acid (3R)-3-hydroxyacyl-[acyl-carrier protein] dehydratase HadB: hadB (IWGMT90018_09650).
  Ultra-long-chain mono-unsaturated trans-2-enoyl-[acyl-carrier protein] <=> Ultra-long-chain mono-unsaturated acyl-[acyl-carrier protein]. Ultra-long-chain mono-unsaturated acyl-[acyl-carrier protein] + NAD+ <=> Ultra-long-chain mono-unsaturated trans-2-enoyl-[acyl-carrier protein] + NADH + H+ (R13269, EC 1.3.1.118). Catalysed by meromycolic acid enoyl-[acyl-carrier protein] reductase: inhA (IWGMT90018_34860).
  Ultra-long-chain di-unsaturated acyl-[acyl-carrier protein] + Malonyl-[acyl-carrier protein] <=> Ultra-long-chain di-unsaturated 3-oxo-fatty acyl-[acyl-carrier protein]. Ultra-long-chain di-unsaturated acyl-[acyl-carrier protein] + Malonyl-[acyl-carrier protein] <=> Ultra-long-chain di-unsaturated 3-oxo-fatty acyl-[acyl-carrier protein] + CO2 + Acyl-carrier protein (R13270, EC 2.3.1.294). Catalysed by meromycolic acid 3-oxoacyl-[acyl-carrier protein] synthase II: IWGMT90018_24120, IWGMT90018_57110.
  Ultra-long-chain di-unsaturated (3R)-3-hydroxyacyl-[acyl-carrier protein] <=> Ultra-long-chain di-unsaturated trans-2-enoyl-[acyl-carrier protein]. Ultra-long-chain di-unsaturated (3R)-3-hydroxyacyl-[acyl-carrier protein] <=> Ultra-long-chain di-unsaturated trans-2-enoyl-[acyl-carrier protein] + H2O (R13272, EC 4.2.1.-). Catalysed by meromycolic acid (3R)-3-hydroxyacyl-[acyl-carrier protein] dehydratase HadB: hadB.
  Ultra-long-chain di-unsaturated trans-2-enoyl-[acyl-carrier protein] <=> Ultra-long-chain di-unsaturated acyl-[acyl-carrier protein]. Ultra-long-chain di-unsaturated acyl-[acyl-carrier protein] + NAD+ <=> Ultra-long-chain di-unsaturated trans-2-enoyl-[acyl-carrier protein] + NADH + H+ (R13273, EC 1.3.1.118). Catalysed by meromycolic acid enoyl-[acyl-carrier protein] reductase: inhA.
  Acetyl-CoA <=> Malonyl-CoA. ATP + Acetyl-CoA + HCO3- <=> ADP + Orthophosphate + Malonyl-CoA (R00742, EC 6.4.1.2). Catalysed by acetyl-CoA/propionyl-CoA/long-chain acyl-CoA carboxylase, biotin carboxylase, biotin carboxyl carrier protein: IWGMT90018_12890; acetyl-CoA/propionyl-CoA carboxylase carboxyl transferase subunit: accD6 (IWGMT90018_24100).
  Acetaldehyde <=> Acetate. Acetaldehyde + NAD+ + H2O <=> Acetate + NADH + H+ (R00710, EC 1.2.1.3). Catalysed by aldehyde dehydrogenase (NAD+): IWGMT90018_03720, IWGMT90018_04910, IWGMT90018_15920, IWGMT90018_41180, IWGMT90018_45320, IWGMT90018_45360, IWGMT90018_47090, IWGMT90018_48670, aldA (IWGMT90018_49400), IWGMT90018_54010, IWGMT90018_56050.
  Acetate <=> Acetyl-CoA. ATP + Acetate + CoA <=> AMP + Diphosphate + Acetyl-CoA (R00235, EC 6.2.1.1). Catalysed by acetyl-CoA synthetase: acsA (IWGMT90018_58700).
  Propanoyl-CoA + Acetyl-CoA <=> 2-Methylacetoacetyl-CoA. Propanoyl-CoA + Acetyl-CoA <=> CoA + 2-Methylacetoacetyl-CoA (R00927, EC 2.3.1.16). Catalysed by acetyl-CoA acyltransferase: ltp1_1, ltp1_2, IWGMT90018_46430, IWGMT90018_49380, IWGMT90018_54480, IWGMT90018_62320.
  cis-beta-D-Glucosyl-2-hydroxycinnamate <=> cis-2-Hydroxycinnamate. cis-beta-D-Glucosyl-2-hydroxycinnamate + H2O <=> cis-2-Hydroxycinnamate + D-Glucose (R04998, EC 3.2.1.21). Catalysed by beta-glucosidase: bglS (IWGMT90018_04400).
  Acetaldehyde <=> Acetate. Acetaldehyde + NADP+ + H2O <=> Acetate + NADPH + H+ (R00711, EC 1.2.1.-). Catalysed by aldehyde dehydrogenase: IWGMT90018_07850.
  Malonyl-CoA <=> Dodecanoyl-[acyl-carrier protein]. Malonyl-CoA + Acetyl-CoA <=> Dodecanoyl-[acyl-carrier protein] (R11671). Catalysed by 3-oxoacyl-[acyl-carrier protein] reductase: fabG4 (IWGMT90018_05210), IWGMT90018_13720, IWGMT90018_27430, IWGMT90018_31920, fabG2 (IWGMT90018_42230), IWGMT90018_54620, IWGMT90018_57360; [acyl-carrier-protein] S-malonyltransferase: fabD2, fabD.
  3-(O-Geranylgeranyl)-sn-glycerol 1-phosphate <=> 2,3-Bis-(O-geranylgeranyl)-sn-glycerol 1-phosphate. Geranylgeranyl diphosphate + 3-(O-Geranylgeranyl)-sn-glycerol 1-phosphate <=> Diphosphate + 2,3-Bis-(O-geranylgeranyl)-sn-glycerol 1-phosphate (R04520, EC 2.5.1.42). Catalysed by geranylgeranylglycerol-phosphate geranylgeranyltransferase: IWGMT90018_06960.
  Pyruvate <=> Phosphoenolpyruvate. ATP + Pyruvate + H2O <=> AMP + Phosphoenolpyruvate + Orthophosphate (R00199, EC 2.7.9.2). Catalysed by pyruvate, water dikinase: IWGMT90018_31330.
  Pyruvate <=> Phosphoenolpyruvate. ATP + Pyruvate <=> ADP + Phosphoenolpyruvate (R00200, EC 2.7.1.40). Catalysed by pyruvate kinase: pyk (IWGMT90018_33320).
  Pyruvate <=> Acetyl-CoA. Pyruvate + CoA + NAD+ <=> Acetyl-CoA + CO2 + NADH + H+ (R00209, EC 1.2.1.104). Catalysed by pyruvate dehydrogenase E1 component: aceE (IWGMT90018_24170); dihydrolipoyl dehydrogenase: lpdC; pyruvate dehydrogenase E2 component (dihydrolipoyllysine-residue acetyltransferase): sucB (IWGMT90018_24670).
  Pyruvate <=> Acetyl-CoA. 2 Reduced ferredoxin + Acetyl-CoA + CO2 + 2 H+ <=> 2 Oxidized ferredoxin + Pyruvate + CoA (R01196, EC 1.2.7.1, 1.2.7.11). Catalysed by 2-oxoglutarate/2-oxoacid ferredoxin oxidoreductase subunit alpha: IWGMT90018_20260; 2-oxoglutarate/2-oxoacid ferredoxin oxidoreductase subunit beta: IWGMT90018_20270; pyruvate-ferredoxin/flavodoxin oxidoreductase: nifJ-1 (IWGMT90018_31370).
  Oxaloacetate <=> Phosphoenolpyruvate. GTP + Oxaloacetate <=> GDP + Phosphoenolpyruvate + CO2 (R00431, EC 4.1.1.32). Catalysed by phosphoenolpyruvate carboxykinase (GTP): pckG (IWGMT90018_04600).
  Oxaloacetate <=> Phosphoenolpyruvate. ITP + Oxaloacetate <=> IDP + Phosphoenolpyruvate + CO2 (R00726, EC 4.1.1.32). Catalysed by phosphoenolpyruvate carboxykinase (GTP): pckG.
  4-Coumarate <=> 4-Hydroxystyrene. 4-Coumarate <=> 4-Hydroxystyrene + CO2 (R02952, EC 4.1.1.102). Catalysed by flavin prenyltransferase: IWGMT90018_31140.
  Sinapyl alcohol <=> Syringyl lignin (R03919, EC 1.11.1.21). Catalysed by catalase-peroxidase: katG2 (IWGMT90018_28710).
  Dopamine <=> 3,4-Dihydroxyphenylacetaldehyde. Dopamine + H2O + Oxygen <=> 3,4-Dihydroxyphenylacetaldehyde + Ammonia + Hydrogen peroxide (R04300, EC 1.4.3.4). Catalysed by monoamine oxidase: aofH (IWGMT90018_14900), IWGMT90018_17250, IWGMT90018_49680.
  L-Tyrosine <=> 3-(4-Hydroxyphenyl)pyruvate. L-Tyrosine + 2-Oxoglutarate <=> 3-(4-Hydroxyphenyl)pyruvate + L-Glutamate (R00734, EC 2.6.1.9). Catalysed by histidinol-phosphate aminotransferase: pat_1, IWGMT90018_24470, hisC, pat_2.
  Coniferyl alcohol <=> Guaiacyl lignin (R02596, EC 1.11.1.21). Catalysed by catalase-peroxidase: katG2.
  4-Coumaryl alcohol <=> p-Hydroxyphenyl lignin (R04007, EC 1.11.1.21). Catalysed by catalase-peroxidase: katG2.
  Isopentenyl diphosphate + Geranyl diphosphate <=> 2-cis,6-trans-Farnesyl diphosphate. Geranyl diphosphate + Isopentenyl diphosphate <=> 2-cis,6-trans-Farnesyl diphosphate + Diphosphate (R08528, EC 2.5.1.68). Catalysed by short-chain Z-isoprenyl diphosphate synthase: IWGMT90018_50470.
  2-cis,6-trans-Farnesyl diphosphate <=> trans,octacis-Decaprenyl diphosphate. 2-cis,6-trans-Farnesyl diphosphate + 7 Isopentenyl diphosphate <=> trans,octacis-Decaprenyl diphosphate + 7 Diphosphate (R09244, EC 2.5.1.86). Catalysed by trans,polycis-decaprenyl diphosphate synthase: uppS (IWGMT90018_21290).
  Dimethylallyl diphosphate <=> tRNA containing 6-isopentenyladenosine. Dimethylallyl diphosphate + tRNA adenine <=> Diphosphate + tRNA containing 6-isopentenyladenosine (R01122, EC 2.5.1.75). Catalysed by tRNA dimethylallyltransferase: miaA (IWGMT90018_38440).
  Dimethylallyl diphosphate <=> 1-Hydroxy-2-methyl-2-butenyl 4-diphosphate. Dimethylallyl diphosphate + 2 Oxidized ferredoxin + H2O <=> 1-Hydroxy-2-methyl-2-butenyl 4-diphosphate + 2 Reduced ferredoxin + 2 H+ (R08210, EC 1.17.7.4). Catalysed by 4-hydroxy-3-methylbut-2-en-1-yl diphosphate reductase: ispH1.
  Menaquinone <=> Menaquinol. Menaquinone + H+ + NADH <=> Menaquinol + NAD+ (R02964, EC 1.6.5.2). Catalysed by NAD(P)H dehydrogenase (quinone): wrbA (IWGMT90018_18510).
  Isochorismate <=> Salicylate. Isochorismate <=> Salicylate + Pyruvate (R06602, EC 4.2.99.21). Catalysed by salicylate synthetase: mbtI (IWGMT90018_20960).
  Phylloquinol <=> Phylloquinone. Phylloquinone + NADH + H+ <=> Phylloquinol + NAD+ (R03816, EC 1.6.5.2). Catalysed by NAD(P)H dehydrogenase (quinone): wrbA.
  L-Valine <=> 3-Methyl-2-oxobutanoic acid. L-Valine + Pyruvate <=> 3-Methyl-2-oxobutanoic acid + L-Alanine (R01215, EC 2.6.1.66). Catalysed by alanine-synthesizing transaminase: aspC (IWGMT90018_06360).
  2-Oxoglutarate <=> Succinyl-CoA. 2 Reduced ferredoxin + Succinyl-CoA + CO2 + 2 H+ <=> 2 Oxidized ferredoxin + 2-Oxoglutarate + CoA (R01197, EC 1.2.7.11, 1.2.7.3). Catalysed by 2-oxoglutarate/2-oxoacid ferredoxin oxidoreductase subunit alpha: IWGMT90018_20260; 2-oxoglutarate/2-oxoacid ferredoxin oxidoreductase subunit beta: IWGMT90018_20270.
  2-Oxoglutarate <=> Succinyl-CoA. 2-Oxoglutarate + CoA + NAD+ <=> Succinyl-CoA + CO2 + NADH + H+ (R08549, EC 1.2.1.105). Catalysed by dihydrolipoyl dehydrogenase: lpdC; multifunctional 2-oxoglutarate metabolism enzyme: IWGMT90018_48130.
  L-Glutamate <=> 2-Oxoglutarate. 2 L-Glutamate + NADP+ <=> L-Glutamine + 2-Oxoglutarate + NADPH + H+ (R00114, EC 1.4.1.13). Catalysed by glutamate synthase (NADPH) large chain: gltB (IWGMT90018_62050); glutamate synthase (NADPH) small chain: gltD (IWGMT90018_62040).
  L-Glutamate <=> L-Glutamyl 5-phosphate. ATP + L-Glutamate <=> ADP + L-Glutamyl 5-phosphate (R00239, EC 2.7.2.11). Catalysed by glutamate 5-kinase: proB (IWGMT90018_20420).
  L-Glutamate <=> N-Acetyl-L-glutamate. Acetyl-CoA + L-Glutamate <=> CoA + N-Acetyl-L-glutamate (R00259, EC 2.3.1.1). Catalysed by amino-acid N-acetyltransferase: IWGMT90018_38600; glutamate N-acetyltransferase / amino-acid N-acetyltransferase: argJ (IWGMT90018_32410); N-acetylglutamate synthase: IWGMT90018_07470.
  N-Acetyl-L-glutamate <=> N-Acetyl-L-glutamate 5-phosphate. ATP + N-Acetyl-L-glutamate <=> ADP + N-Acetyl-L-glutamate 5-phosphate (R02649, EC 2.7.2.8). Catalysed by acetylglutamate kinase: argB (IWGMT90018_32400).
  Uroporphyrinogen I <=> Coproporphyrinogen I. Uroporphyrinogen I <=> Coproporphyrinogen I + 4 CO2 (R04972, EC 4.1.1.37). Catalysed by uroporphyrinogen decarboxylase: hemE.
  Coproporphyrinogen III <=> Coproporphyrin III. Coproporphyrinogen III + 3 Oxygen <=> Coproporphyrin III + 3 Hydrogen peroxide (R04178, EC 1.3.3.15). Catalysed by protoporphyrinogen/coproporphyrinogen III oxidase: IWGMT90018_38020, IWGMT90018_43040, IWGMT90018_44240, hemG_1, IWGMT90018_45460, hemG_2, IWGMT90018_45880, IWGMT90018_45940, IWGMT90018_46060, IWGMT90018_56120.
  Protoporphyrin <=> Magnesium protoporphyrin. ATP + Protoporphyrin + Magnesium cation + H2O <=> ADP + Orthophosphate + Magnesium protoporphyrin + 2 H+ (R03877, EC 6.6.1.1). Catalysed by magnesium chelatase subunit D: IWGMT90018_39450; magnesium chelatase subunit I: IWGMT90018_52330.
  Heme <=> Heme O. Heme + H2O + trans,trans-Farnesyl diphosphate <=> Heme O + Diphosphate (R07411, EC 2.5.1.141). Catalysed by heme o synthase: ctaB (IWGMT90018_35240).
  Heme <=> Biliverdin. Heme + 6 Reduced ferredoxin + 3 Oxygen + 6 H+ <=> Biliverdin + Fe2+ + CO + 6 Oxidized ferredoxin + 3 H2O (R11579, EC 1.14.15.20). Catalysed by heme oxygenase (biliverdin-producing, ferredoxin): IWGMT90018_55270.
  3-Phospho-D-glycerate <=> 3-Phospho-D-glyceroyl phosphate. ATP + 3-Phospho-D-glycerate <=> ADP + 3-Phospho-D-glyceroyl phosphate (R01512, EC 2.7.2.3). Catalysed by phosphoglycerate kinase: pgk (IWGMT90018_35400).
  3-Phospho-D-glycerate <=> 3-Phosphonooxypyruvate. 3-Phospho-D-glycerate + NAD+ <=> 3-Phosphonooxypyruvate + NADH + H+ (R01513, EC 1.1.1.95). Catalysed by D-3-phosphoglycerate dehydrogenase / 2-oxoglutarate reductase: serA (IWGMT90018_18570).
  L-Serine <=> Pyruvate. L-Serine <=> Pyruvate + Ammonia (R00220, EC 4.3.1.19). Catalysed by threonine dehydratase: IWGMT90018_33910.
  L-Serine <=> O-Phospho-L-serine. O-Phospho-L-serine + H2O <=> L-Serine + Orthophosphate (R00582, EC 3.1.3.3). Catalysed by phosphoserine phosphatase: serB2 (IWGMT90018_17710).
  O-Phospho-L-serine <=> 3-Phosphonooxypyruvate. O-Phospho-L-serine + 2-Oxoglutarate <=> 3-Phosphonooxypyruvate + L-Glutamate (R04173, EC 2.6.1.52). Catalysed by phosphoserine aminotransferase: serC (IWGMT90018_53340).
  L-Serine <=> L-Cysteine. L-Serine + Hydrogen sulfide <=> L-Cysteine + H2O (R00891, EC 4.2.1.22). Catalysed by cystathionine beta-synthase: cbs (IWGMT90018_50580).
  L-Serine <=> L-Cystathionine. L-Serine + L-Homocysteine <=> L-Cystathionine + H2O (R01290, EC 4.2.1.22). Catalysed by cystathionine beta-synthase: cbs.
  L-Cystathionine <=> L-Homocysteine. L-Cystathionine + H2O <=> L-Homocysteine + Ammonia + Pyruvate (R01286, EC 4.4.1.13). Catalysed by cysteine-S-conjugate beta-lyase: IWGMT90018_23240.
  L-Homocysteine <=> L-Methionine. 5-Methyltetrahydrofolate + L-Homocysteine <=> Tetrahydrofolate + L-Methionine (R00946, EC 2.1.1.13). Catalysed by 5-methyltetrahydrofolate--homocysteine methyltransferase: IWGMT90018_26790.
  2-(2'-Methylthio)ethylmalic acid <=> 3-(2'-Methylthio)ethylmalic acid (R08620, EC 4.2.1.170). Catalysed by 3-isopropylmalate/(R)-2-methylmalate dehydratase large subunit: leuC.
  2-Oxo-5-methylthiopentanoic acid <=> Homomethionine. 2-Oxo-5-methylthiopentanoic acid + L-Amino acid <=> Homomethionine + 2-Oxo acid (R08622, EC 2.6.1.-). Catalysed by branched-chain amino acid aminotransferase: ilvE.
  L-Homocysteine <=> L-Methionine. 5-Methyltetrahydropteroyltri-L-glutamate + L-Homocysteine <=> Tetrahydropteroyltri-L-glutamate + L-Methionine (R04405, EC 2.1.1.14). Catalysed by 5-methyltetrahydropteroyltriglutamate--homocysteine methyltransferase: metE (IWGMT90018_49550).
  D-Glycerate <=> 2-Phospho-D-glycerate. D-Glycerate + ATP <=> 2-Phospho-D-glycerate + ADP (R08572, EC 2.7.1.165). Catalysed by glycerate 2-kinase: IWGMT90018_24810.
  2-Phospho-D-glycerate <=> Phosphoenolpyruvate. 2-Phospho-D-glycerate <=> Phosphoenolpyruvate + H2O (R00658, EC 4.2.1.11). Catalysed by enolase 1/2/3: eno (IWGMT90018_51300).
  2-Phospho-D-glycerate <=> 3-Phospho-D-glycerate (R01518, EC 5.4.2.11). Catalysed by 2,3-bisphosphoglycerate-dependent phosphoglycerate mutase: gpmA (IWGMT90018_08170).
  Ammonia <=> L-Glutamine. L-Glutamine + H2O <=> L-Glutamate + Ammonia (R00256, EC 3.5.1.2, 6.3.5.5). Catalysed by carbamoyl-phosphate synthase large subunit: carB; carbamoyl-phosphate synthase small subunit: carA; phosphoribosylformylglycinamidine synthase subunit PurQ / glutaminase: purQ (IWGMT90018_55760).
  L-Proline <=> (S)-1-Pyrroline-5-carboxylate. L-Proline + NAD+ <=> (S)-1-Pyrroline-5-carboxylate + NADH + H+ (R01248, EC 1.5.1.2). Catalysed by pyrroline-5-carboxylate reductase: proC (IWGMT90018_08300).
  L-Proline <=> (S)-1-Pyrroline-5-carboxylate. L-Proline + NADP+ <=> (S)-1-Pyrroline-5-carboxylate + NADPH + H+ (R01251, EC 1.5.1.2). Catalysed by pyrroline-5-carboxylate reductase: proC.
  L-Proline <=> (S)-1-Pyrroline-5-carboxylate. L-Proline + Quinone <=> (S)-1-Pyrroline-5-carboxylate + Hydroquinone (R01253, EC 1.5.5.2). Catalysed by proline dehydrogenase: IWGMT90018_16620, IWGMT90018_48760.
  ATP + Glycerol <=> ADP + sn-Glycerol 3-phosphate (R00847, EC 2.7.1.30). Catalysed by glycerol kinase: glpK (IWGMT90018_59370).
  Links sn-Glycerol 3-phosphate and Glycerol. sn-Glycerol 3-phosphate + H2O <=> Glycerol + Orthophosphate (R00841, EC 3.1.3.21). Catalysed by glycerol-1-phosphatase: IWGMT90018_32120.
  Links 1-Acylglycerol and Glycerol. 1-Acylglycerol + H2O <=> Glycerol + Fatty acid (R01351, EC 3.1.1.23). Catalysed by acylglycerol lipase: IWGMT90018_04370.
  Links D-Glyceraldehyde and D-Glycerate. D-Glyceraldehyde + NAD+ + H2O <=> D-Glycerate + NADH + H+ (R01752, EC 1.2.1.3). Catalysed by aldehyde dehydrogenase (NAD+): IWGMT90018_03720, IWGMT90018_04910, IWGMT90018_15920, IWGMT90018_41180, IWGMT90018_45320, IWGMT90018_45360, IWGMT90018_47090, IWGMT90018_48670, aldA, IWGMT90018_54010, IWGMT90018_56050.
  Links Triacylglycerol and 1,2-Diacyl-sn-glycerol. Triacylglycerol + H2O <=> 1,2-Diacyl-sn-glycerol + Fatty acid (R02250, EC 3.1.1.3). Catalysed by triacylglycerol lipase: PE_1 (IWGMT90018_11180), PE_2 (IWGMT90018_15810).
  CDP-diacylglycerol <=> Phosphatidylserine. CDP-diacylglycerol + L-Serine <=> CMP + Phosphatidylserine (R01800, EC 2.7.8.8). Catalysed by CDP-diacylglycerol---serine O-phosphatidyltransferase: pssA (IWGMT90018_07560).
  Phosphatidylserine <=> Phosphatidylethanolamine. Phosphatidylserine <=> Phosphatidylethanolamine + CO2 (R02055, EC 4.1.1.65). Catalysed by phosphatidylserine decarboxylase: psd (IWGMT90018_07570).
  Phosphatidate <=> CDP-diacylglycerol. CTP + Phosphatidate <=> Diphosphate + CDP-diacylglycerol (R01799, EC 2.7.7.41). Catalysed by phosphatidate cytidylyltransferase: cdsA (IWGMT90018_39910).
  Phosphatidate <=> 1-Acyl-sn-glycerol 3-phosphate. Phosphatidate + CoA <=> 1-Acyl-sn-glycerol 3-phosphate + Acyl-CoA (R02241, EC 2.3.1.51). Catalysed by 1-acyl-sn-glycerol-3-phosphate acyltransferase: IWGMT90018_25060.
  1,2-Diacyl-sn-glycerol <=> Phosphatidate. ATP + 1,2-Diacyl-sn-glycerol <=> ADP + Phosphatidate (R02240, EC 2.7.1.107). Catalysed by diacylglycerol kinase (ATP): IWGMT90018_24050.
